One subsystem of AGORA2 Helicobacter pylori GAM231Ai, a genome-scale metabolic model of Helicobacter pylori GAM231Ai, version 2.01: 3 reactions and 2 genes.
Reactions are grouped by the subsystem they have in other AGORA2 strains.

- 6,7-dihydrobiopterin + H+ + NADH => NAD+ + 5,6,7,8-tetrahydrobiopterin in the cytoplasm. 6, 7-Dihydropteridine Reductase (EC 1.5.1.34), encoded by HMPREF1405_RS07385. MetaNetX MNXR97436.
- GTP + H2O => 7,8-dihydroneopterin 3-triphosphate(4-) + Formate + H+ in the cytoplasm. GTP Cyclohydrolase I (EC 3.5.4.16), encoded by 1159033.3.63_1.peg. Rhea 17476; KEGG R00424; MetaNetX MNXR100453.
- 6,7-dihydrobiopterin + H+ + NADPH => NADP+ + 5,6,7,8-tetrahydrobiopterin in the cytoplasm. NADPH:6, 7-Dihydropteridine Oxidoreductase Ec:1.5.1.34, encoded by HMPREF1405_RS07385. MetaNetX MNXR105334.

Subsystem: Tetrahydrobiopterin metabolism